Butanoate metabolism in Oscillatoria nigro-viridis PCC 7112
Subsystem of Path2Models BMID000000142470, a genome-scale metabolic model of Oscillatoria nigro-viridis PCC 7112. It holds 8 reactions and 14 genes.
The model assigns no subsystems; reactions are grouped by the KEGG pathway of their KEGG reaction, so a group may be only a fragment of its pathway. Arrows are two-way because the pipeline did not curate directions.

- 2 H(+) + NADH(2-) + succinate(2-) ⇌ 4-oxobutanoate + H2O + NAD(+) in the intracellular. Succinate-semialdehyde:NAD+ oxidoreductase (EC 1.2.1.16, 1.2.1.24), encoded by Osc7112_0129.
- H(+) + NADH(2-) + butanoyl-CoA ⇌ butanal + CoA + NAD(+) in the intracellular. butanal:NAD+ oxidoreductase (CoA-acylating) (EC 1.2.1.10, 1.2.1.57), encoded by Osc7112_5389.
- 2 H(+) + succinate(2-) + NADPH ⇌ 4-oxobutanoate + H2O + NADP(+) in the intracellular. Succinate-semialdehyde:NADP+ oxidoreductase (EC 1.2.1.16, 1.2.1.79), encoded by Osc7112_0129.
- H(+) + L-glutamate ⇌ CO(2) + 4-aminobutanoate in the intracellular. L-glutamate 1-carboxy-lyase (4-aminobutanoate-forming) (EC 4.1.1.15, 4.1.1.19), encoded by Osc7112_5182.
- H(+) + 2 pyruvate ⇌ CO(2) + 2-acetyllactate in the intracellular. pyruvate:pyruvate acetaldehydetransferase (decarboxylating) (EC 2.2.1.6, 4.1.3.18), encoded by Osc7112_0128 or Osc7112_0955 or Osc7112_0990.
- H(+) + CO(2) + reduced ferredoxin + acetyl-CoA(4-) ⇌ CoA + oxidized ferredoxin + pyruvate in the intracellular. pyruvate:ferredoxin 2-oxidoreductase (CoA-acetylating) (EC 1.2.7.-, 1.2.7.1), encoded by Osc7112_1793 or Osc7112_5125 or Osc7112_5387 or Osc7112_6078 or Osc7112_6179 or Osc7112_1447.
- CoA + pyruvate ⇌ acetyl-CoA(4-) + formate in the intracellular. Acetyl-CoA:formate C-acetyltransferase (EC 1.97.1.4, 2.3.1.54), encoded by Osc7112_5387 or Osc7112_1793 or Osc7112_5125 or Osc7112_6078 or Osc7112_6179.
- succinate(2-) + Ubiquinone ⇌ Ubiquinol + fumarate(2-) in the intracellular. Succinate:ubiquinone oxidoreductase (EC 1.3.5.1), encoded by Osc7112_0753 or Osc7112_3332.

Genes: Osc7112_0129, Osc7112_5182, Osc7112_0128, Osc7112_0955, Osc7112_0990, Osc7112_5387, Osc7112_1793, Osc7112_5125, Osc7112_6078, Osc7112_6179, Osc7112_5389, Osc7112_1447, Osc7112_0753, Osc7112_3332